37326.9 (emmamglass/ProbioticsAndWomensHealth): Puromycin biosynthesis
Organism: Nocardia brasiliensis
3 reactions and 3 genes.
The model file names no subsystems; reactions are grouped by the subsystem or pathway that their identifiers have in BiGG, VMH, KEGG or MetaCyc, so a group may be only a fragment of its pathway.

1. rxn03942 (rxn03942_c), EC 2.3.-.-
   N6,N6,O-Trimethylpuromycin-5'-phosphate + Acetyl-CoA => N-Acetyl-N6,N6,O-tridemethylpuromycin-5'-phosphate + CoA + H+  (cytosol)
   Genes: ag:AAA64928

2. rxn03946 (rxn03946_c), EC 2.1.1.38
   N-Acetyl-O-demethylpuromycin + S-Adenosyl-L-methionine <=> N-Acetylpuromycin + S-Adenosyl-homocysteine + H+  (cytosol)
   Genes: ag:AAB00531

3. R05677 (rxn25582_c)
   H2O + N-Acetylpuromycin <=> Puromycin + Acetate  (cytosol)
   Genes: ag:CAA63158